Nicotinate and nicotinamide metabolism in Solibacillus silvestris (strain StLB046)
Subsystem of Path2Models BMID000000142344, a genome-scale metabolic model of Solibacillus silvestris (strain StLB046). It holds 14 reactions and 7 genes.
The model assigns no subsystems; reactions are grouped by the KEGG pathway of their KEGG reaction, so a group may be only a fragment of its pathway. Arrows are two-way because the pipeline did not curate directions.

reaction | equation | compartment | EC | gene rule | PMID
MNXR60407_i: L-aspartate:NADP+ oxidoreductase (deaminating) | H(+) + H(+) + Iminoaspartate + NADPH <-> L-aspartate(1-) + NADP(+) | intracellular | 1.4.1.21 | SSIL_0567 | -
MNXR55081_i: L-aspartate:NAD+ oxidoreductase (deaminating) | H(+) + H(+) + NADH(2-) + Iminoaspartate <-> L-aspartate(1-) + NAD(+) | intracellular | 1.4.1.21 | SSIL_0567 | -
MNXR55085_i: L-aspartate:oxygen oxidoreductase | H(+) + hydrogen peroxide + Iminoaspartate <-> dioxygen + L-aspartate(1-) | intracellular | 1.4.3.16 | SSIL_0567 | -
MNXR3769_i: deamido-NAD+:ammonia ligase (AMP-forming) | H(+) + diphosphate(3-) + AMP + NAD(+) <-> NH4(+) + ATP + deamido-NAD(2-) | intracellular | 6.3.1.5, 6.3.5.1 | SSIL_0456 | -
MNXR3836_i: ATP:nicotinamide-nucleotide adenylyltransferase | H(+) + nicotinate beta-D-ribonucleotide + ATP <-> diphosphate(3-) + deamido-NAD(2-) | intracellular | 2.7.7.1, 2.7.7.18 | SSIL_1524 | -
MNXR33034_i: Deamido-NAD+:L-glutamine amido-ligase (AMP-forming) | H2O + ATP + deamido-NAD(2-) + L-glutamine zwitterion <-> H(+) + diphosphate(3-) + AMP + NAD(+) + L-glutamate | intracellular | 6.3.1.5, 6.3.5.1 | SSIL_0456 | -
MNXR3827_i: ATP:nicotinamide-nucleotide adenylyltransferase | H(+) + ATP + beta-nicotinamide D-ribonucleotide <-> diphosphate(3-) + NAD(+) | intracellular | 2.7.7.1, 2.7.7.18 | SSIL_1524 | -
MNXR3759_i: ATP:NAD+ 2'-phosphotransferase | H(+) + NADP(+) + ADP <-> ATP + NAD(+) | intracellular | 2.7.1.23 | SSIL_3225 | -
MNXR3771_i: NADPH:NAD+ oxidoreductase | NADPH + NAD(+) <-> NADH(2-) + NADP(+) | intracellular | 1.6.1.1, 1.6.1.2 | SSIL_3225 | -
MNXR55749_i: Nicotinate D-ribonucleotide:diphosphate phosphoribosyltransferase | H(+) + nicotinate + 5-phosphoribosyl diphosphate <-> diphosphate(3-) + nicotinate beta-D-ribonucleotide | intracellular | 2.4.2.11 | SSIL_0455 | -
MNXR3870_i: Nicotinate D-ribonucleotide phosphohydrolase | nicotinate beta-D-ribonucleotide + H2O <-> beta-D-ribosylnicotinate + phosphate | intracellular | 3.1.3.5 | SSIL_2221 | -
MNXR3856_i: Nicotinate D-ribonucleoside:orthophosphate ribosyltransferase | H(+) + nicotinate + alpha-D-ribose 1-phosphate(2-) <-> beta-D-ribosylnicotinate + phosphate | intracellular | 2.4.2.1 | SSIL_2093 | -
MNXR15016_i: Nicotinamide ribonucleotide phosphohydrolase | H2O + beta-nicotinamide D-ribonucleotide <-> beta-nicotinamide D-riboside + phosphate | intracellular | 3.1.3.5 | SSIL_2221 | -
MNXR4360_i: N-Ribosylnicotinamide:orthophosphate ribosyltransferase | H(+) + nicotinamide + alpha-D-ribose 1-phosphate(2-) <-> beta-nicotinamide D-riboside + phosphate | intracellular | 2.4.2.1 | SSIL_2093 | -

Genes: SSIL_0567, SSIL_2221, SSIL_2093, SSIL_1524, SSIL_0456, SSIL_0455, SSIL_3225